One subsystem of Path2Models BMID000000140864, a genome-scale metabolic model of Methylobacterium populi (strain ATCC BAA-705 / NCIMB 13946 / BJ001): 2 reactions and 2 genes.
The model assigns no subsystems; reactions are grouped by the KEGG pathway of their KEGG reaction, so a group may be only a fragment of its pathway. Arrows are two-way because the pipeline did not curate directions.

1. UDP-glucose:N-acylsphingosine D-glucosyltransferase, EC 2.4.1.80
   H(+) + UDP + beta-D-glucosyl-(1<->1)-ceramide <-> N-acylsphingosine + UDP-D-glucose(2-)  (intracellular)
   Genes: MPOP_RS03425 or hpnI

2. D-Glucosyl-N-acylsphingosine glucohydrolase, EC 3.2.1.45, 3.2.1.62
   H2O + beta-D-glucosyl-(1<->1)-ceramide <-> N-acylsphingosine + D-glucopyranose  (intracellular)
   Genes: MPOP_RS03425 or hpnI

Subsystem: Sphingolipid metabolism